amygdalin and prunasin degradation in an organism or community that the file does not name
Subsystem of GCA_002925905.1 (dienerlab/2026_strain_course), a genome-scale metabolic model of an organism or community that the file does not name. It holds 3 reactions and 1 gene.

reaction | equation | compartment | EC | gene rule | PMID
(R)-Prunasin beta-D-glucohydrolase | H2O + (R)-Prunasin -> D-Glucose + Mandelonitrile | cytosol | 3.2.1.118 | PRDB01000001_1_1275 | -
(R)-Prunasin beta-D-glucohydrolase | H2O + (R)-Prunasin -> beta-D-Glucose + Mandelonitrile | cytosol | 3.2.1.118 | PRDB01000001_1_1275 | -
(R)-Prunasin beta-D-glucohydrolase | H2O + (R)-Prunasin -> Mandelonitrile + ALPHA-D-GLUCOSE | cytosol | 3.2.1.118 | PRDB01000001_1_1275 | -